Purine metabolism in Limosilactobacillus pontis DSM 8475
Subsystem of Lactobacillus pontis DSM 8475 (Tjmoutinho/Lactobacillus), a genome-scale metabolic model of Limosilactobacillus pontis DSM 8475. It holds 47 reactions and 42 genes.
The model file names no subsystems; reactions are grouped by the subsystem or pathway that their identifiers have in BiGG, VMH, KEGG or MetaCyc, so a group may be only a fragment of its pathway.

reaction | equation | compartment | EC | gene rule | PMID
ATP phosphohydrolase (protein-secreting) | H2O + ATP → ADP + Phosphate + H+ | cytosol | 3.6.1.15, 3.6.1.3, 3.6.1.5 | 1423794_._3_._peg_._1054 or 1423794_._3_._peg_._1425 | -
guanosine-3',5'-bis(diphosphate) 3'-diphosphohydrolase | H2O + Guanosine 3',5'-bis(diphosphate) → PPi + GDP | cytosol | 3.1.7.2 | 1423794_._3_._peg_._852 | -
ATP:AMP phosphotransferase | ATP + AMP + H+ ⇌ 2 ADP | cytosol | 2.7.4.3 | 1423794_._3_._peg_._506 | -
2'-Deoxyguanosine 5'-triphosphate:oxydized-thioredoxin 2'-oxidoreductase | GTP + trdrd → H2O + dGTP + trdox | cytosol | 1.17.4.2 | 1423794_._3_._peg_._1615 | -
ATP:dGDP phosphotransferase | ATP + dGDP ⇌ ADP + dGTP | cytosol | 2.7.4.6 | 1423794_._3_._peg_._1424 | -
ATP:deoxyguanosine 5'-phosphotransferase | ATP + Deoxyguanosine ⇌ ADP + H+ + dGMP | cytosol | 2.7.1.113 | ((1423794_._3_._peg_._369 or 1423794_._3_._peg_._688) and (1423794_._3_._peg_._369 or 1423794_._3_._peg_._688)) or (1423794_._3_._peg_._369 or 1423794_._3_._peg_._688) | -
ATP:(d)GMP phosphotransferase | ATP + H+ + dGMP ⇌ ADP + dGDP | cytosol | 2.7.4.12, 2.7.4.8 | (1423794_._3_._peg_._1039 or 1423794_._3_._peg_._1222) or (1423794_._3_._peg_._1039 or 1423794_._3_._peg_._1222) | -
Adenosine ribohydrolase | H2O + Adenosine ⇌ D-Ribose + Adenine | cytosol | 3.2.2.1, 3.2.2.7, 3.2.2.8 | 1423794_._3_._peg_._1655 | -
Xanthosine ribohydrolase | H2O + Xanthosine ⇌ D-Ribose + XAN | cytosol | 3.2.2.1, 3.2.2.8 | 1423794_._3_._peg_._1655 | -
Inosine ribohydrolase | H2O + Inosine ⇌ D-Ribose + HYXN | cytosol | 3.2.2.1, 3.2.2.2, 3.2.2.8 | 1423794_._3_._peg_._1655 | -
Guanosine ribohydrolase | H2O + Guanosine ⇌ D-Ribose + Guanine | cytosol | 3.2.2.1, 3.2.2.8 | 1423794_._3_._peg_._1655 | -
GMP:diphosphate 5-phospho-alpha-D-ribosyltransferase | PRPP + Guanine → PPi + H+ + GMP | cytosol | 2.4.2.22, 2.4.2.7, 2.4.2.8 | 1423794_._3_._peg_._1358 or 1423794_._3_._peg_._1543 | -
inosine-5'-phosphate:NADP+ oxidoreductase (aminating) | NADPH + 2 H+ + GMP → NADP + NH3 + IMP | cytosol | 1.6.6.8, 1.7.1.7 | 1423794_._3_._peg_._631 | -
IMP:L-aspartate ligase (GDP-forming) | GTP + L-Aspartate + IMP → Phosphate + GDP + 2 H+ + Adenylosuccinate | cytosol | 6.3.4.4 | 1423794_._3_._peg_._632 | -
N6-(1,2-dicarboxyethyl)AMP AMP-lyase (fumarate-forming) | Adenylosuccinate ⇌ AMP + Fumarate | cytosol | 4.3.2.2 | 1423794_._3_._peg_._1479 or 1423794_._3_._peg_._1479 | -
1-(5'-Phosphoribosyl)-5-amino-4-(N-succinocarboxamide)-imidazole AMP-lyase | SAICAR ⇌ H+ + Fumarate + AICAR | cytosol | 4.3.2.2 | 1423794_._3_._peg_._1479 or 1423794_._3_._peg_._1479 | -
10-Formyltetrahydrofolate:5'-phosphoribosyl-5-amino-4-imidazolecarboxamide formyltransferase | 10-Formyltetrahydrofolate + AICAR ⇌ Tetrahydrofolate + FAICAR | cytosol | 2.1.2.3 | 1423794_._3_._peg_._1468 and 1423794_._3_._peg_._1468 | -
10-Formyltetrahydrofolate:5'-phosphoribosylglycinamide formyltransferase | 10-Formyltetrahydrofolate + GAR ⇌ H+ + Tetrahydrofolate + N-Formyl-GAR | cytosol | 2.1.2.2 | 1423794_._3_._peg_._1469 or 1423794_._3_._peg_._1469 | -
5'-Phosphoribosylformylglycinamide:L-glutamine amido-ligase (ADP-forming) | H2O + ATP + L-Glutamine + N-Formyl-GAR → ADP + Phosphate + L-Glutamate + H+ + 5'-Phosphoribosylformylglycinamidine | cytosol | 6.3.5.3 | 1423794_._3_._peg_._1472 and 1423794_._3_._peg_._1473 and 1423794_._3_._peg_._1474 | -
2-(Formamido)-N1-(5-phosphoribosyl)acetamidine cyclo-ligase (ADP-forming) | ATP + 5'-Phosphoribosylformylglycinamidine ⇌ ADP + Phosphate + H+ + AIR | cytosol | 6.3.3.1 | 1423794_._3_._peg_._1470 or 1423794_._3_._peg_._1470 | -
IMP 1,2-hydrolase (decyclizing) | H2O + IMP ⇌ FAICAR | cytosol | 2.1.2.3, 3.5.4.10 | 1423794_._3_._peg_._1468 and 1423794_._3_._peg_._1468 | -
IMP:NAD+ oxidoreductase | H2O + NAD + IMP ⇌ NADH + H+ + XMP | cytosol | 1.1.1.205 | 1423794_._3_._peg_._1498 or 1423794_._3_._peg_._71 | -
ATP:GMP phosphotransferase | ATP + H+ + GMP ⇌ ADP + GDP | cytosol | 2.7.4.8 | (1423794_._3_._peg_._1039 or 1423794_._3_._peg_._1222) or (1423794_._3_._peg_._1039 or 1423794_._3_._peg_._1222) | -
Guanine aminohydrolase | H2O + H+ + Guanine ⇌ NH3 + XAN | cytosol | 3.5.4.3 | 1423794_._3_._peg_._1126 | -
XMP:pyrophosphate phosphoribosyltransferase | PRPP + XAN → PPi + H+ + XMP | cytosol | 2.4.2.22, 2.4.2.8 | (1423794_._3_._peg_._1358 or 1423794_._3_._peg_._1543) or 1423794_._3_._peg_._491 | -
IMP:diphosphate phospho-D-ribosyltransferase | PRPP + HYXN → PPi + H+ + IMP | cytosol | 2.4.2.8 | 1423794_._3_._peg_._1358 or 1423794_._3_._peg_._1543 | -
Adenine aminohydrolase | H2O + H+ + Adenine → NH3 + HYXN | cytosol | 3.5.4.2 | 1423794_._3_._peg_._1124 | -
AMP:diphosphate phospho-D-ribosyltransferase | PRPP + Adenine → PPi + AMP + H+ | cytosol | 2.4.2.7, 2.4.2.8 | 1423794_._3_._peg_._1120 or 1423794_._3_._peg_._809 | -
5-phosphoribosylamine:diphosphate phospho-alpha-D-ribosyltransferase (glutamate-amidating) | H2O + L-Glutamine + PRPP → PPi + L-Glutamate + H+ + 5-Phosphoribosylamine | cytosol | 2.4.2.14 | 1423794_._3_._peg_._1471 | -
5-Phospho-D-ribosylamine:glycine ligase (ADP-forming) | ATP + Glycine + 5-Phosphoribosylamine → ADP + Phosphate + H+ + GAR | cytosol | 6.3.4.13 | 1423794_._3_._peg_._1467 | -
ATP:GDP phosphotransferase | ATP + GDP ⇌ ADP + GTP | cytosol | 2.7.4.6 | 1423794_._3_._peg_._1424 | -
1-(5-Phosphoribosyl)-5-amino-4-carboxyimidazole:L-aspartate ligase (ADP-forming) | ATP + L-Aspartate + 5'-Phosphoribosyl-4-carboxy-5-aminoimidazole → ADP + Phosphate + H+ + SAICAR | cytosol | 6.3.2.6 | 1423794_._3_._peg_._1475 or 1423794_._3_._peg_._1470 | -
ATP:IDP phosphotransferase | ATP + IDP ⇌ ADP + ITP | cytosol | 2.7.4.6 | 1423794_._3_._peg_._1424 | -
ADPribose ribophosphohydrolase | H2O + ADPribose → AMP + 2 H+ + ribose-5-phosphate | cytosol | 3.6.1.-, 3.6.1.13, 3.6.1.21 | 1423794_._3_._peg_._753 or 1423794_._3_._peg_._912 | -
ATP:deoxyadenosine 5'-phosphotransferase | ATP + Deoxyadenosine ⇌ ADP + H+ + dAMP | cytosol | 2.7.1.76 | (1423794_._3_._peg_._369 or 1423794_._3_._peg_._688) and (1423794_._3_._peg_._369 or 1423794_._3_._peg_._688) | -
ATP:dAMP phosphotransferase | ATP + H+ + dAMP ⇌ ADP + dADP | cytosol | 2.7.4.11, 2.7.4.3 | 1423794_._3_._peg_._506 | -
ATP:dADP phosphotransferase | ATP + dADP ⇌ ADP + dATP | cytosol | 2.7.4.6 | 1423794_._3_._peg_._1424 | -
2'-Deoxyadenosine 5'-diphosphate:oxidized-thioredoxin 2'-oxidoreductase | ADP + trdrd → H2O + dADP + trdox | cytosol | 1.17.4.1 | (1423794_._3_._peg_._302 or 1423794_._3_._peg_._303) and 1423794_._3_._peg_._195 and 1423794_._3_._peg_._301 | -
ATP:GTP 3'-diphosphotransferase | ATP + GTP ⇌ AMP + 2 H+ + Guanosine 5'-triphosphate,3'-diphosphate | cytosol | 2.7.6.5 | 1423794_._3_._peg_._852 or 1423794_._3_._peg_._728 | -
ATP:adenosine 5'-phosphotransferase | ATP + Adenosine ⇌ ADP + AMP + H+ | cytosol | 2.7.1.20, 2.7.1.74 | 1423794_._3_._peg_._1561 | -
2'-Deoxyguanosine 5'-diphosphate:oxidized-thioredoxin 2'-oxidoreductase | GDP + trdrd → H2O + dGDP + trdox | cytosol | 1.17.4.1 | (1423794_._3_._peg_._302 or 1423794_._3_._peg_._303) and 1423794_._3_._peg_._195 and 1423794_._3_._peg_._301 | -
ATP:carbamate phosphotransferase | ATP + CO2 + NH3 ⇌ ADP + 2 H+ + Carbamoylphosphate | cytosol | 2.7.2.2 | 1423794_._3_._peg_._161 | -
5-Hydroxyisourate amidohydrolase | H2O + 5-Hydroxyisourate → H+ + 5-Hydroxy-2-oxo-4-ureido-2,5-dihydro-1H-imidazole-5-carboxylate | cytosol | 3.5.2.17 | 1423794_._3_._peg_._1490 | -
rxn04457 | 5-Hydroxy-2-oxo-4-ureido-2,5-dihydro-1H-imidazole-5-carboxylate → CO2 + (R)-Allantoin | cytosol | - | - | -
Deoxyadenosine aminohydrolase | H2O + H+ + Deoxyadenosine → NH3 + Deoxyinosine | cytosol | 3.5.4.4 | 1423794_._3_._peg_._1126 | -
Adenosine aminohydrolase | H2O + H+ + Adenosine → NH3 + Inosine | cytosol | 3.5.4.4 | 1423794_._3_._peg_._1126 | -
2'-Deoxyadenosine 5'-triphosphate:oxydized-thioredoxin 2'-oxidoreductase | ATP + trdrd → H2O + dATP + trdox | cytosol | 1.17.4.2 | 1423794_._3_._peg_._1615 | -

Genes: 1423794_._3_._peg_._1358, 1423794_._3_._peg_._1543, 1423794_._3_._peg_._1054, 1423794_._3_._peg_._1425, 1423794_._3_._peg_._1479, 1423794_._3_._peg_._852, 1423794_._3_._peg_._631, 1423794_._3_._peg_._506, 1423794_._3_._peg_._1124, 1423794_._3_._peg_._1615, 1423794_._3_._peg_._369, 1423794_._3_._peg_._688, 1423794_._3_._peg_._1655, 1423794_._3_._peg_._1120, 1423794_._3_._peg_._809, 1423794_._3_._peg_._1471, 1423794_._3_._peg_._1424, 1423794_._3_._peg_._632, 1423794_._3_._peg_._1039, 1423794_._3_._peg_._1222, 1423794_._3_._peg_._1475, 1423794_._3_._peg_._1470, 1423794_._3_._peg_._491, 1423794_._3_._peg_._1468, 1423794_._3_._peg_._753, 1423794_._3_._peg_._912, 1423794_._3_._peg_._1467, 1423794_._3_._peg_._302, 1423794_._3_._peg_._303, 1423794_._3_._peg_._195, 1423794_._3_._peg_._301, 1423794_._3_._peg_._728, 1423794_._3_._peg_._1498, 1423794_._3_._peg_._71, 1423794_._3_._peg_._1472, 1423794_._3_._peg_._1473, 1423794_._3_._peg_._1474, 1423794_._3_._peg_._1561, 1423794_._3_._peg_._161, 1423794_._3_._peg_._1490, 1423794_._3_._peg_._1126, 1423794_._3_._peg_._1469